SRR9205534.asm1 (Gibbons-Lab/2021_microbiome_course_data): Membrane Lipid Metabolism
Organism: an organism or community that the file does not name
16 reactions and 9 genes.
The model file names no subsystems; reactions are grouped by the subsystem or pathway that their identifiers have in BiGG, VMH, KEGG or MetaCyc, so a group may be only a fragment of its pathway.

reaction | equation | compartment | EC | gene rule | PMID
Acetyl-CoA C-acyltransferase (hexanoyl-CoA) (r) | Acetyl-CoA + Hexanoyl-CoA (n-C6:0CoA) <=> 3-Oxooctanoyl-CoA + Coenzyme A | cytosol | 2.3.1.9 | - | -
Acetyl-CoA carboxylase | Acetyl-CoA + ATP + Bicarbonate => ADP + H+ + Malonyl CoA + Phosphate | cytosol | 6.4.1.2 | k141_40_101 or k141_40_103 or k141_40_38 or (k141_40_101 and k141_44_406) | -
Malonyl-CoA-ACP transacylase | Acyl carrier protein + Malonyl CoA <=> Coenzyme A + Malonyl-[acyl-carrier protein] | cytosol | 2.3.1.-, 2.3.1.0, 2.3.1.39, 2.3.1.85, 2.3.1.86 | k141_32_2 or (k141_11_21 and k141_32_2) | -
Acyl-CoA dehydrogenase (hexanoyl-CoA) | Flavin adenine dinucleotide oxidized + Hexanoyl-CoA (n-C6:0CoA) <=> Flavin adenine dinucleotide reduced + Trans-Hex-2-enoyl-CoA | cytosol | 1.3.99.3 | k141_40_153 | -
Acyl-CoA dehydrogenase (octanoyl-CoA) | Flavin adenine dinucleotide oxidized + Octanoyl-CoA (n-C8:0CoA) <=> Flavin adenine dinucleotide reduced + Trans-Oct-2-enoyl-CoA | cytosol | 1.3.3.6, 1.3.8.7, 1.3.8.8, 1.3.99.-, 1.3.99.3 | k141_40_153 | -
Acyl-CoA dehydrogenase (decanoyl-CoA) | Decanoyl-CoA (n-C10:0CoA) + Flavin adenine dinucleotide oxidized <=> Trans-Dec-2-enoyl-CoA + Flavin adenine dinucleotide reduced | cytosol | 1.3.99.3 | k141_40_153 | -
Acyl-CoA dehydrogenase (dodecanoyl-CoA) | Dodecanoyl-CoA (n-C12:0CoA) + Flavin adenine dinucleotide oxidized <=> Trans-Dodec-2-enoyl-CoA + Flavin adenine dinucleotide reduced | cytosol | 1.3.3.6, 1.3.8.7, 1.3.8.8, 1.3.99.-, 1.3.99.3 | k141_40_153 | -
Acyl-CoA dehydrogenase (tetradecanoyl-CoA) | Flavin adenine dinucleotide oxidized + Tetradecanoyl-CoA (n-C14:0CoA) <=> Flavin adenine dinucleotide reduced + Trans-Tetradec-2-enoyl-CoA | cytosol | 1.3.3.6, 1.3.8.7, 1.3.8.8, 1.3.8.9, 1.3.99.-, 1.3.99.3 | k141_40_153 | -
3-cis-2-trans-enoyl-CoA isomerase | Tetradecenoyl-CoA (n-C14:1CoA) <=> Trans-Tetradec-2-enoyl-CoA | cytosol | 5.3.3.8 | - | -
Acyl-CoA dehydrogenase (hexadecanoyl-CoA) | Flavin adenine dinucleotide oxidized + Palmitoyl-CoA (n-C16:0CoA) <=> Flavin adenine dinucleotide reduced + Trans-Hexadec-2-enoyl-CoA | cytosol | 1.3.3.6, 1.3.8.7, 1.3.8.8, 1.3.8.9, 1.3.99.-, 1.3.99.3 | k141_40_153 | -
Acyl-CoA dehydrogenase (octadecanoyl-CoA) | Flavin adenine dinucleotide oxidized + Stearoyl-CoA (n-C18:0CoA) <=> Flavin adenine dinucleotide reduced + Trans-Octadec-2-enoyl-CoA | cytosol | - | k141_40_153 | -
Acetyl-CoA C-acyltransferase (3-oxovaleryl-CoA) | Acetyl-CoA + Propanoyl-CoA <=> 3-Ocopentanoyl-CoA + Coenzyme A | cytosol | - | - | -
3-hydroxyacyl-CoA dehydrogenase (3-hydroxyacyl-CoA dehydrogenase (3-oxovaleryl-CoA)) | 3-Ocopentanoyl-CoA + H+ + Nicotinamide adenine dinucleotide - reduced <=> 3-Hydroxypentoyl-CoA + Nicotinamide adenine dinucleotide | cytosol | - | - | -
3-hydroxyacyl-CoA dehydratase (3-hydroxypentanoyl-CoA) | 3-Hydroxypentoyl-CoA <=> H2O + Pent-2-enoyl-CoA | cytosol | - | - | -
Acyl-CoA dehydrogenase (butanoyl-CoA) | Butanoyl-CoA + Flavin adenine dinucleotide oxidized => Crotonoyl-CoA + Flavin adenine dinucleotide reduced | cytosol | 1.3.3.6, 1.3.8.1, 1.3.8.7, 1.3.99.-, 1.3.99.3 | k141_40_153 | -
Acyl-CoA dehydrogenase (butanoyl-CoA) | Crotonoyl-CoA + Flavin adenine dinucleotide reduced => Butanoyl-CoA + Flavin adenine dinucleotide oxidized | cytosol | - | k141_40_153 or k141_40_154 or k141_40_155 | -